One subsystem of Model Exported from COBRA Toolbox (duartetorreserick/Genome-scale_metabolic_reconstruction), a genome-scale metabolic model of an organism or community that the file does not name: 7 reactions and 25 genes.
The model file names no subsystems; reactions are grouped by the subsystem or pathway that their identifiers have in BiGG, VMH, KEGG or MetaCyc, so a group may be only a fragment of its pathway.

reaction | equation | compartment | EC | gene rule | PMID
(S)-Malate hydro-lyase | H2O + fumarate → (S)-malate | cytosol | 4.2.1.2 | G_PHVUL.007G217600 or G_PHVUL.007G217700 | -
(S)-malate:NAD+ oxidoreductase | NAD+ + (S)-malate → H+ + NADH + oxaloacetate | cytosol | 1.1.1.37 | G_PHVUL.010G055700 or G_PHVUL.003G189700 or G_PHVUL.011G159000 or G_PHVUL.007G273500 or G_PHVUL.002G216800 or G_PHVUL.010G094700 or G_PHVUL.010G041000 or G_PHVUL.008G068700 | -
Citrate oxaloacetate-lyase ((pro-3S)-CH2COO- -> acetyl-CoA) | H2O + acetyl-CoA + oxaloacetate → H+ + CoA + citrate | cytosol | 2.3.3.1, 2.3.3.16 | G_PHVUL.005G041600 or G_PHVUL.006G035500 | -
citrate hydro-lyase | citrate ⇌ H2O + cis-aconitate | cytosol | - | G_PHVUL.005G115100 or G_PHVUL.011G103700 or G_PHVUL.002G105000 | -
2-methylaconitate hydratase | H2O + cis-aconitate ⇌ D-threo-isocitrate | cytosol | - | G_PHVUL.005G115100 or G_PHVUL.011G103700 or G_PHVUL.002G105000 | -
IDH (ambiguous) | NADP+ + D-threo-isocitrate ⇌ NADPH + CO2 + 2-oxoglutarate | cytosol | 1.1.1.42 | G_PHVUL.004G011200 or G_PHVUL.008G239900 or G_PHVUL.005G043900 | -
PEP carboxylase | hydrogencarbonate + phosphoenolpyruvate → phosphate + oxaloacetate | cytosol | 4.1.1.31 | G_PHVUL.003G024800 or G_PHVUL.005G066400 or G_PHVUL.005G132900 or G_PHVUL.005G095300 or G_PHVUL.011G130400 or G_PHVUL.011G160200 or G_PHVUL.007G101300 | -

Genes: G_PHVUL.010G055700, G_PHVUL.003G189700, G_PHVUL.011G159000, G_PHVUL.007G273500, G_PHVUL.002G216800, G_PHVUL.010G094700, G_PHVUL.010G041000, G_PHVUL.008G068700, G_PHVUL.004G011200, G_PHVUL.008G239900, G_PHVUL.005G043900, G_PHVUL.007G217600, G_PHVUL.007G217700, G_PHVUL.005G115100, G_PHVUL.011G103700, G_PHVUL.002G105000, G_PHVUL.003G024800, G_PHVUL.005G066400, G_PHVUL.005G132900, G_PHVUL.005G095300, G_PHVUL.011G130400, G_PHVUL.011G160200, G_PHVUL.007G101300, G_PHVUL.005G041600, G_PHVUL.006G035500

Subsystem: mixed acid fermentation